Transport, Outer Membrane Porin in Escherichia coli (genome 562.63863) (part 2 of 2)
Subsystem of BiGGr 562_63863, a genome-scale metabolic model of Escherichia coli (genome 562.63863). It holds 268 reactions and 8 genes.
The model file names no subsystems; reactions are grouped by the subsystem or pathway that their identifiers have in BiGG, VMH, KEGG or MetaCyc, so a group may be only a fragment of its pathway.

135. N-Acetyl-D-glucosamine transport via diffusion (extracellular to periplasm)
   N-acetyl-D-glucosamine [extracellular space] ⇌ N-acetyl-D-glucosamine [periplasm]
   Genes: AMNPINJH_03691 or AMNPINJH_02967 or AMNPINJH_02511 or AMNPINJH_01599

136. L-methionine transport via diffusion (extracellular to periplasm)
   L-methionine [extracellular space] ⇌ L-methionine [periplasm]
   Genes: AMNPINJH_03691 or AMNPINJH_02967 or AMNPINJH_02511 or AMNPINJH_01599

137. mannitol transport via diffusion (extracellular to periplasm)
   D-mannitol [extracellular space] ⇌ D-mannitol [periplasm]
   Genes: AMNPINJH_02511 or AMNPINJH_01599 or AMNPINJH_03691 or AMNPINJH_02967

138. glucose 6-phosphate transport via diffusion (extracellular to periplasm)
   D-glucopyranose 6-phosphate(2-) [extracellular space] ⇌ D-glucopyranose 6-phosphate(2-) [periplasm]
   Genes: AMNPINJH_03691 or AMNPINJH_02967 or AMNPINJH_02511 or AMNPINJH_01599

139. sodium transport via diffusion (extracellular to periplasm)
   sodium(1+) [extracellular space] ⇌ sodium(1+) [periplasm]
   Genes: AMNPINJH_03691 or AMNPINJH_02967 or AMNPINJH_02511 or AMNPINJH_01599

140. molybdate transport via diffusion (extracellular to periplasm)
   molybdate [extracellular space] ⇌ molybdate [periplasm]
   Genes: AMNPINJH_03691 or AMNPINJH_02967 or AMNPINJH_02511 or AMNPINJH_01599

141. nickel transport via diffusion (extracellular to periplasm)
   nickel(2+) [extracellular space] ⇌ nickel(2+) [periplasm]
   Genes: AMNPINJH_03691 or AMNPINJH_02967 or AMNPINJH_02511 or AMNPINJH_01599

142. Nicotinic acid transport via diffusion (extracellular to periplasm)
   nicotinate [extracellular space] ⇌ nicotinate [periplasm]
   Genes: AMNPINJH_03691 or AMNPINJH_02967 or AMNPINJH_02511 or AMNPINJH_01599

143. ammonia transport via diffusion (extracellular to periplasm)
   ammonium [extracellular space] ⇌ ammonium [periplasm]
   Genes: AMNPINJH_02511 or AMNPINJH_01599 or AMNPINJH_03691 or AMNPINJH_02967

144. hydrogen peroxide transport via diffusion (external)
   hydrogen peroxide [extracellular space] ⇌ hydrogen peroxide [periplasm]
   Genes: AMNPINJH_03691 or AMNPINJH_02967 or AMNPINJH_02511 or AMNPINJH_01599

145. adenine transport via diffusion (extracellular to periplasm)
   adenine [extracellular space] ⇌ adenine [periplasm]
   Genes: AMNPINJH_03691 or AMNPINJH_02967 or AMNPINJH_02511 or AMNPINJH_01599

146. arsenite transport via diffusion (extracellular to periplasm)
   arsenite(3-) [extracellular space] ⇌ arsenite(3-) [periplasm]
   Genes: AMNPINJH_03691 or AMNPINJH_02967 or AMNPINJH_02511 or AMNPINJH_01599

147. agmatine transport via diffusion (extracellular to periplasm)
   agmatinium(2+) [extracellular space] ⇌ agmatinium(2+) [periplasm]
   Genes: AMNPINJH_03691 or AMNPINJH_02967 or AMNPINJH_02511 or AMNPINJH_01599

148. L-alanine transport via diffusion (extracellular to periplasm)
   L-alanine [extracellular space] ⇌ L-alanine [periplasm]
   Genes: AMNPINJH_03691 or AMNPINJH_02511 or AMNPINJH_01599 or AMNPINJH_02967

149. beta-alanine transport via diffusion (extracellular to periplasm)
   beta-alanine [extracellular space] ⇌ beta-alanine [periplasm]
   Genes: AMNPINJH_03691 or AMNPINJH_02967 or AMNPINJH_02511 or AMNPINJH_01599

150. D-Alanine transport via diffusion (extracellular to periplasm)
   D-alanine [extracellular space] ⇌ D-alanine [periplasm]
   Genes: AMNPINJH_03691 or AMNPINJH_02967 or AMNPINJH_02511 or AMNPINJH_01599

151. 2-O-alpha-mannosyl-D-glycerate transport via diffusion (extracellular to periplasm)
   2-(alpha-D-mannosyl)-D-glycerate [extracellular space] ⇌ 2-(alpha-D-mannosyl)-D-glycerate [periplasm]
   Genes: AMNPINJH_03691 or AMNPINJH_02967 or AMNPINJH_02511 or AMNPINJH_01599

152. AMP transport via diffusion (extracellular to periplasm)
   adenosine 5'-monophosphate(2-) [extracellular space] ⇌ adenosine 5'-monophosphate(2-) [periplasm]
   Genes: AMNPINJH_01599 or AMNPINJH_03691 or AMNPINJH_02967 or AMNPINJH_02511

153. D-fructuronate transport via diffusion (extracellular)
   D-fructofuranuronate [extracellular space] ⇌ D-fructofuranuronate [periplasm]
   Genes: AMNPINJH_03691 or AMNPINJH_02967 or AMNPINJH_02511 or AMNPINJH_01599

154. L-arabinose transport via diffusion (extracellular to periplasm)
   aldehydo-L-arabinose [extracellular space] ⇌ aldehydo-L-arabinose [periplasm]
   Genes: AMNPINJH_03691 or AMNPINJH_02967 or AMNPINJH_02511 or AMNPINJH_01599

155. L-arginine transport via diffusion (extracellular to periplasm)
   L-argininium(1+) [extracellular space] ⇌ L-argininium(1+) [periplasm]
   Genes: AMNPINJH_03691 or AMNPINJH_02967 or AMNPINJH_02511 or AMNPINJH_01599

156. L-ascorbate transport via diffusion (extracellular to periplasm)
   L-ascorbic acid [extracellular space] ⇌ L-ascorbic acid [periplasm]
   Genes: AMNPINJH_03691 or AMNPINJH_02967 or AMNPINJH_02511 or AMNPINJH_01599

157. D-glycerate transport via diffusion (extracellular to periplasm)
   D-glycerate [extracellular space] ⇌ D-glycerate [periplasm]
   Genes: AMNPINJH_03691 or AMNPINJH_02967 or AMNPINJH_02511 or AMNPINJH_01599

158. Butyrate transport via diffusion (extracellular to periplasm)
   butyrate [extracellular space] ⇌ butyrate [periplasm]
   Genes: AMNPINJH_03691 or AMNPINJH_02967 or AMNPINJH_02511 or AMNPINJH_01599

159. choline transport via diffusion (extracellular to periplasm)
   choline [extracellular space] ⇌ choline [periplasm]
   Genes: AMNPINJH_03691 or AMNPINJH_02967 or AMNPINJH_02511 or AMNPINJH_01599

160. S-methyl-L-methionine transport via diffusion (extracellular to periplasm)
   S-methyl-L-methionine [extracellular space] ⇌ S-methyl-L-methionine [periplasm]
   Genes: AMNPINJH_03691 or AMNPINJH_02967 or AMNPINJH_02511 or AMNPINJH_01599

161. iron (III) transport via diffusion (extracellular to periplasm)
   iron(3+) [extracellular space] ⇌ iron(3+) [periplasm]
   Genes: AMNPINJH_03691 or AMNPINJH_02967 or AMNPINJH_02511 or AMNPINJH_01599

162. magnesium (Mg+2) transport via diffusion (extracellular to periplasm)
   magnesium(2+) [extracellular space] ⇌ magnesium(2+) [periplasm]
   Genes: AMNPINJH_03691 or AMNPINJH_02967 or AMNPINJH_02511 or AMNPINJH_01599

163. zinc (Zn+2) transport via diffusion (extracellular to periplasm)
   zinc(2+) [extracellular space] ⇌ zinc(2+) [periplasm]
   Genes: AMNPINJH_03691 or AMNPINJH_02967 or AMNPINJH_02511 or AMNPINJH_01599

164. cadmium (Cd+2) transport via diffusion (extracellular to periplasm)
   cadmium(2+) [extracellular space] ⇌ cadmium(2+) [periplasm]
   Genes: AMNPINJH_03691 or AMNPINJH_02967 or AMNPINJH_02511 or AMNPINJH_01599

165. CO2 transport via diffusion (extracellular to periplasm)
   CO2 [extracellular space] ⇌ CO2 [periplasm]
   Genes: AMNPINJH_03691 or AMNPINJH_02967 or AMNPINJH_02511 or AMNPINJH_01599

166. L-carnitine transport via diffusion (extracellular to periplasm)
   (R)-carnitine [extracellular space] ⇌ (R)-carnitine [periplasm]
   Genes: AMNPINJH_03691 or AMNPINJH_02967 or AMNPINJH_02511 or AMNPINJH_01599

167. cobalt (Co+2) transport via diffusion (extracellular to periplasm)
   cobalt(2+) [extracellular space] ⇌ cobalt(2+) [periplasm]
   Genes: AMNPINJH_03691 or AMNPINJH_02967 or AMNPINJH_02511 or AMNPINJH_01599

168. deoxyinosine transport via diffusion (extracellular to periplasm)
   2'-deoxyinosine [extracellular space] ⇌ 2'-deoxyinosine [periplasm]
   Genes: AMNPINJH_03691 or AMNPINJH_02967 or AMNPINJH_02511 or AMNPINJH_01599

169. dIMP transport via diffusion (extracellular to periplasm)
   2'-deoxyinosine 5'-phosphate(2-) [extracellular space] ⇌ 2'-deoxyinosine 5'-phosphate(2-) [periplasm]
   Genes: AMNPINJH_03691 or AMNPINJH_02967 or AMNPINJH_02511 or AMNPINJH_01599

170. Dimethyl sulfide transport via diffusion (extracellular to periplasm)
   dimethyl sulfide [extracellular space] ⇌ dimethyl sulfide [periplasm]
   Genes: AMNPINJH_03691 or AMNPINJH_02967 or AMNPINJH_02511 or AMNPINJH_01599

171. cytosine transport via diffusion (extracellular to periplasm)
   cytosine [extracellular space] ⇌ cytosine [periplasm]
   Genes: AMNPINJH_03691 or AMNPINJH_02967 or AMNPINJH_02511 or AMNPINJH_01599

172. Cyanate transport via diffusion (extracellular to periplasm)
   cyanate [extracellular space] ⇌ cyanate [periplasm]
   Genes: AMNPINJH_01599 or AMNPINJH_03691 or AMNPINJH_02967 or AMNPINJH_02511

173. mercury (Hg+2) transport via diffusion (extracellular to periplasm)
   mercury(2+) [extracellular space] ⇌ mercury(2+) [periplasm]
   Genes: AMNPINJH_03691 or AMNPINJH_02967 or AMNPINJH_02511 or AMNPINJH_01599

174. xanthosine transport via diffusion (extracellular to periplasm)
   xanthosine [extracellular space] ⇌ xanthosine [periplasm]
   Genes: AMNPINJH_03691 or AMNPINJH_02967 or AMNPINJH_02511 or AMNPINJH_01599

175. L-cysteine transport via diffusion (extracellular to periplasm)
   L-cysteine zwitterion [extracellular space] ⇌ L-cysteine zwitterion [periplasm]
   Genes: AMNPINJH_03691 or AMNPINJH_02967 or AMNPINJH_02511 or AMNPINJH_01599

176. cytidine transport via diffusion (extracellular to periplasm)
   cytidine [extracellular space] ⇌ cytidine [periplasm]
   Genes: AMNPINJH_03691 or AMNPINJH_02967 or AMNPINJH_02511 or AMNPINJH_01599

177. Dihydroxyacetone transport via diffusion (extracellular to periplasm)
   dihydroxyacetone [extracellular space] ⇌ dihydroxyacetone [periplasm]
   Genes: AMNPINJH_03691 or AMNPINJH_02967 or AMNPINJH_02511 or AMNPINJH_01599

178. ethanol transport via diffusion (extracellular to periplasm)
   ethanol [extracellular space] ⇌ ethanol [periplasm]
   Genes: AMNPINJH_03691 or AMNPINJH_02967 or AMNPINJH_02511 or AMNPINJH_01599

179. Decanoate transport via diffusion (extracellular to periplasm)
   decanoate [extracellular space] ⇌ decanoate [periplasm]
   Genes: AMNPINJH_03691 or AMNPINJH_02967 or AMNPINJH_02511 or AMNPINJH_01599

180. acetoacetate transport via diffusion (extracellular to periplasm)
   acetoacetate [extracellular space] ⇌ acetoacetate [periplasm]
   Genes: AMNPINJH_03691 or AMNPINJH_02967 or AMNPINJH_02511 or AMNPINJH_01599

181. deoxyguanosine transport via diffusion (extracellular to periplasm)
   2'-deoxyguanosine [extracellular space] ⇌ 2'-deoxyguanosine [periplasm]
   Genes: AMNPINJH_03691 or AMNPINJH_02967 or AMNPINJH_02511 or AMNPINJH_01599

182. h2s transport via diffusion (extracellular to periplasm)
   hydrogen sulfide [extracellular space] ⇌ hydrogen sulfide [periplasm]
   Genes: AMNPINJH_02511 or AMNPINJH_01599 or AMNPINJH_03691 or AMNPINJH_02967

183. tyramine transport via diffusion (extracellular to periplasm)
   tyraminium [extracellular space] ⇌ tyraminium [periplasm]
   Genes: AMNPINJH_03691 or AMNPINJH_02967 or AMNPINJH_02511 or AMNPINJH_01599

184. CMP transport via diffusion (extracellular to periplasm)
   cytidine 5'-monophosphate(2-) [extracellular space] ⇌ cytidine 5'-monophosphate(2-) [periplasm]
   Genes: AMNPINJH_03691 or AMNPINJH_02967 or AMNPINJH_02511 or AMNPINJH_01599

185. dUMP transport via diffusion (extracellular to periplasm)
   dUMP(2-) [extracellular space] ⇌ dUMP(2-) [periplasm]
   Genes: AMNPINJH_03691 or AMNPINJH_02967 or AMNPINJH_02511 or AMNPINJH_01599

186. XMP transport via diffusion (extracellular to periplasm)
   5'-xanthylate(2-) [extracellular space] ⇌ 5'-xanthylate(2-) [periplasm]
   Genes: AMNPINJH_03691 or AMNPINJH_02967 or AMNPINJH_02511 or AMNPINJH_01599

187. formaldehyde transport via diffusion (extracellular to periplasm)
   formaldehyde [extracellular space] ⇌ formaldehyde [periplasm]
   Genes: AMNPINJH_03691 or AMNPINJH_02967 or AMNPINJH_02511 or AMNPINJH_01599

188. copper (Cu+2) transport via diffusion (extracellular to periplasm)
   copper(2+) [extracellular space] ⇌ copper(2+) [periplasm]
   Genes: AMNPINJH_02511 or AMNPINJH_01599 or AMNPINJH_03691 or AMNPINJH_02967

189. chloride (Cl-1) transport via diffusion (extracellular to periplasm)
   chloride [extracellular space] ⇌ chloride [periplasm]
   Genes: AMNPINJH_03691 or AMNPINJH_02967 or AMNPINJH_02511 or AMNPINJH_01599

190. D-cysteine transport via diffusion (extracellular to periplasm)
   D-cysteine zwitterion [extracellular space] ⇌ D-cysteine zwitterion [periplasm]
   Genes: AMNPINJH_03691 or AMNPINJH_02967 or AMNPINJH_02511 or AMNPINJH_01599

191. GMP transport via diffusion (extracellular to periplasm)
   guanosine 5'-monophosphate(2-) [extracellular space] ⇌ guanosine 5'-monophosphate(2-) [periplasm]
   Genes: AMNPINJH_01599 or AMNPINJH_03691 or AMNPINJH_02967 or AMNPINJH_02511

192. IMP transport via diffusion (extracellular to periplasm)
   IMP(2-) [extracellular space] ⇌ IMP(2-) [periplasm]
   Genes: AMNPINJH_03691 or AMNPINJH_02967 or AMNPINJH_02511 or AMNPINJH_01599

193. glycero-3-phospho-1-inositol transport via diffusion (extracellular to periplasm)
   1-(sn-glycero-3-O-phosphonato)-1D-myo-inositol [extracellular space] ⇌ 1-(sn-glycero-3-O-phosphonato)-1D-myo-inositol [periplasm]
   Genes: AMNPINJH_03691 or AMNPINJH_02967 or AMNPINJH_02511 or AMNPINJH_01599

194. glycerophoglycerol transport via diffusion (extracellular to periplasm)
   sn-glycero-3-phosphoglycerol(1-) [extracellular space] ⇌ sn-glycero-3-phosphoglycerol(1-) [periplasm]
   Genes: AMNPINJH_03691 or AMNPINJH_02967 or AMNPINJH_02511 or AMNPINJH_01599

195. glycero-3-phosphoethanolamine transport via diffusion (extracellular to periplasm)
   glycerophosphatidylethanolamine [extracellular space] ⇌ glycerophosphatidylethanolamine [periplasm]
   Genes: AMNPINJH_02967 or AMNPINJH_02511 or AMNPINJH_01599 or AMNPINJH_03691

196. glycero-3-phosphocholine transport via diffusion (extracellular to periplasm)
   choline alfoscerate [extracellular space] ⇌ choline alfoscerate [periplasm]
   Genes: AMNPINJH_03691 or AMNPINJH_02967 or AMNPINJH_02511 or AMNPINJH_01599

197. UMP transport via diffusion (extracellular to periplasm)
   uridine 5'-monophosphate(2-) [extracellular space] ⇌ uridine 5'-monophosphate(2-) [periplasm]
   Genes: AMNPINJH_02967 or AMNPINJH_02511 or AMNPINJH_01599 or AMNPINJH_03691

198. D-glucose 1-phosphate transport via diffusion
   D-glucopyranose 1-phosphate(2-) [extracellular space] ⇌ D-glucopyranose 1-phosphate(2-) [periplasm]
   Genes: AMNPINJH_03691 or AMNPINJH_02967 or AMNPINJH_02511 or AMNPINJH_01599

199. shikimate transport via diffusion (extracellular to periplasm)
   shikimate [extracellular space] ⇌ shikimate [periplasm]
   Genes: AMNPINJH_03691 or AMNPINJH_02967 or AMNPINJH_02511 or AMNPINJH_01599

200. Manganese (Mn+2) transport via diffusion (extracellular to periplasm)
   manganese(2+) [extracellular space] ⇌ manganese(2+) [periplasm]
   Genes: AMNPINJH_03691 or AMNPINJH_02967 or AMNPINJH_02511 or AMNPINJH_01599

201. D-galactose 1-phosphate transport via diffusion (extracellular to periplasm)
   alpha-D-galactose 1-phosphate(2-) [extracellular space] ⇌ alpha-D-galactose 1-phosphate(2-) [periplasm]
   Genes: AMNPINJH_03691 or AMNPINJH_02967 or AMNPINJH_02511 or AMNPINJH_01599

202. superoxide anion transport via diffusion (extracellular to periplasm)
   superoxide [extracellular space] ⇌ superoxide [periplasm]
   Genes: AMNPINJH_02511 or AMNPINJH_01599 or AMNPINJH_03691 or AMNPINJH_02967

203. L-homoserine transport via diffusion (extracellular to periplasm)
   L-homoserine [extracellular space] ⇌ L-homoserine [periplasm]
   Genes: AMNPINJH_03691 or AMNPINJH_02967 or AMNPINJH_02511 or AMNPINJH_01599

204. SO2 transport via diffusion (extracellular to periplasm)
   sulfur dioxide [extracellular space] ⇌ sulfur dioxide [periplasm]
   Genes: AMNPINJH_03691 or AMNPINJH_02967 or AMNPINJH_02511 or AMNPINJH_01599

205. dAMP transport via diffusion (extracellular to periplasm)
   2'-deoxyadenosine 5'-monophosphate(2-) [extracellular space] ⇌ 2'-deoxyadenosine 5'-monophosphate(2-) [periplasm]
   Genes: AMNPINJH_03691 or AMNPINJH_02967 or AMNPINJH_02511 or AMNPINJH_01599

206. dCMP transport via diffusion (extracellular to periplasm)
   2'-deoxycytosine 5'-monophosphate(2-) [extracellular space] ⇌ 2'-deoxycytosine 5'-monophosphate(2-) [periplasm]
   Genes: AMNPINJH_03691 or AMNPINJH_02967 or AMNPINJH_02511 or AMNPINJH_01599

207. dGMP transport via diffusion (extracellular to periplasm)
   2'-deoxyguanosine 5'-monophosphate(2-) [extracellular space] ⇌ 2'-deoxyguanosine 5'-monophosphate(2-) [periplasm]
   Genes: AMNPINJH_03691 or AMNPINJH_02967 or AMNPINJH_02511 or AMNPINJH_01599

208. dTMP transport via diffusion (extracellular to periplasm)
   dTMP(2-) [extracellular space] ⇌ dTMP(2-) [periplasm]
   Genes: AMNPINJH_03691 or AMNPINJH_02967 or AMNPINJH_02511 or AMNPINJH_01599

209. O-Acetyl-L-serine transport via diffusion (extracellular to periplasm)
   O-acetyl-L-serine [extracellular space] ⇌ O-acetyl-L-serine [periplasm]
   Genes: AMNPINJH_02511 or AMNPINJH_01599 or AMNPINJH_03691 or AMNPINJH_02967

210. D-alanyl-D-alanine (DalaDala) transport via diffusion (extracellular to periplasm)
   D-alanyl-D-alanine zwitterion [extracellular space] ⇌ D-alanyl-D-alanine zwitterion [periplasm]
   Genes: AMNPINJH_03691 or AMNPINJH_02967 or AMNPINJH_02511 or AMNPINJH_01599

211. Malate transport via diffusion (extracellular to periplasm)
   (S)-malate(2-) [extracellular space] ⇌ (S)-malate(2-) [periplasm]
   Genes: AMNPINJH_03691 or AMNPINJH_02967 or AMNPINJH_02511 or AMNPINJH_01599

212. nitrate transport via diffusion (extracellular to periplasm)
   nitrate [extracellular space] ⇌ nitrate [periplasm]
   Genes: AMNPINJH_02511 or AMNPINJH_03691 or AMNPINJH_02967 or AMNPINJH_01599

213. ribose transport via diffusion (extracellular to periplasm)
   D-ribofuranose [extracellular space] ⇌ D-ribofuranose [periplasm]
   Genes: AMNPINJH_03691 or AMNPINJH_02967 or AMNPINJH_02511 or AMNPINJH_01599

214. Thiamine transport via diffusion (extracellular to periplasm)
   thiamine(1+) [extracellular space] ⇌ thiamine(1+) [periplasm]
   Genes: AMNPINJH_03691 or AMNPINJH_02967 or AMNPINJH_02511 or AMNPINJH_01599

215. L-xylulose transport via diffusion (extracellular to periplasm)
   L-xylulose [extracellular space] ⇌ L-xylulose [periplasm]
   Genes: AMNPINJH_03691 or AMNPINJH_02967 or AMNPINJH_02511 or AMNPINJH_01599

216. Allose transport via diffusion (extracellular to periplasm)
   aldehydo-D-allose [extracellular space] ⇌ aldehydo-D-allose [periplasm]
   Genes: AMNPINJH_02967 or AMNPINJH_03691 or AMNPINJH_02511 or AMNPINJH_01599

217. dihydroxyphenylacetaldehyde transport via diffusion (extracellular to periplasm)
   3,4-dihydroxyphenylacetaldehyde [extracellular space] ⇌ 3,4-dihydroxyphenylacetaldehyde [periplasm]
   Genes: AMNPINJH_03691 or AMNPINJH_02967 or AMNPINJH_02511 or AMNPINJH_01599

218. L-proline transport via diffusion (extracellular to periplasm)
   L-proline [extracellular space] ⇌ L-proline [periplasm]
   Genes: AMNPINJH_02511 or AMNPINJH_01599 or AMNPINJH_03691 or AMNPINJH_02967

219. guanosine transport via diffusion (extracellular to periplasm)
   guanosine [extracellular space] ⇌ guanosine [periplasm]
   Genes: AMNPINJH_03691 or AMNPINJH_02967 or AMNPINJH_02511 or AMNPINJH_01599

220. D-sorbitol transport via diffusion (extracellular to periplasm)
   D-glucitol [extracellular space] ⇌ D-glucitol [periplasm]
   Genes: AMNPINJH_03691 or AMNPINJH_02967 or AMNPINJH_02511 or AMNPINJH_01599

221. formate transport via diffusion (extracellular to periplasm)
   formate [extracellular space] ⇌ formate [periplasm]
   Genes: AMNPINJH_03691 or AMNPINJH_02967 or AMNPINJH_02511 or AMNPINJH_01599

222. alpha-ketoglutarate transport via diffusion (extracellular to periplasm)
   2-oxoglutarate(2-) [extracellular space] ⇌ 2-oxoglutarate(2-) [periplasm]
   Genes: AMNPINJH_03691 or AMNPINJH_02967 or AMNPINJH_02511 or AMNPINJH_01599

223. allantoin transport via diffusion (extracellular to periplasm)
   1-(5-hydroxy-2-oxo-2,3-dihydroimidazol-4-yl)urea [extracellular space] ⇌ 1-(5-hydroxy-2-oxo-2,3-dihydroimidazol-4-yl)urea [periplasm]
   Genes: AMNPINJH_03691 or AMNPINJH_02967 or AMNPINJH_02511 or AMNPINJH_01599

224. L-asparagine transport via diffusion (extracellular to periplasm)
   L-asparagine [extracellular space] ⇌ L-asparagine [periplasm]
   Genes: AMNPINJH_03691 or AMNPINJH_02967 or AMNPINJH_02511 or AMNPINJH_01599

225. propanal transport via diffusion (extracellular to periplasm)
   propanal [extracellular space] ⇌ propanal [periplasm]
   Genes: AMNPINJH_03691 or AMNPINJH_02967 or AMNPINJH_02511 or AMNPINJH_01599

226. calcium (Ca+2) transport via diffusion (extracellular to periplasm), EC 3.6.3.8
   calcium(2+) [extracellular space] ⇌ calcium(2+) [periplasm]
   Genes: AMNPINJH_03691 or AMNPINJH_02967 or AMNPINJH_02511 or AMNPINJH_01599

227. copper (Cu+1) transport via diffusion (extracellular to periplasm)
   copper(1+) [extracellular space] ⇌ copper(1+) [periplasm]
   Genes: AMNPINJH_03691 or AMNPINJH_02967 or AMNPINJH_02511 or AMNPINJH_01599

228. (R)-Propane-1,2-diol transport via diffusion (extracellular to periplasm)
   (R)-propane-1,2-diol [extracellular space] ⇌ (R)-propane-1,2-diol [periplasm]
   Genes: AMNPINJH_03691 or AMNPINJH_02967 or AMNPINJH_02511 or AMNPINJH_01599

229. L-Prolinylglycine transport via diffusion (extracellular to periplasm)
   L-prolinylglycine zwitterion [extracellular space] ⇌ L-prolinylglycine zwitterion [periplasm]
   Genes: AMNPINJH_03691 or AMNPINJH_02967 or AMNPINJH_02511 or AMNPINJH_01599

230. fructose 6-phosphate transport via diffusion (extracellular to periplasm)
   beta-D-fructofuranose 6-phosphate(2-) [extracellular space] ⇌ beta-D-fructofuranose 6-phosphate(2-) [periplasm]
   Genes: AMNPINJH_03691 or AMNPINJH_02967 or AMNPINJH_02511 or AMNPINJH_01599

231. D-glucosamine 6-phosphate transport via diffusion (extracellular to periplasm)
   alpha-D-glucosamine 6-phosphate(1-) [extracellular space] ⇌ alpha-D-glucosamine 6-phosphate(1-) [periplasm]
   Genes: AMNPINJH_03691 or AMNPINJH_02967 or AMNPINJH_02511 or AMNPINJH_01599

232. L-Cysteinylglycine transport via diffusion (extracellular to periplasm)
   L-cysteinylglycine zwitterion [extracellular space] ⇌ L-cysteinylglycine zwitterion [periplasm]
   Genes: AMNPINJH_03691 or AMNPINJH_02967 or AMNPINJH_02511 or AMNPINJH_01599

233. glutathione (ox) transport via diffusion (extracellular to periplasm)
   glutathione disulfide(2-) [extracellular space] ⇌ glutathione disulfide(2-) [periplasm]
   Genes: AMNPINJH_03691 or AMNPINJH_02967 or AMNPINJH_02511 or AMNPINJH_01599

234. glutathione transport via diffusion (extracellular to periplasm)
   glutathionate(1-) [extracellular space] ⇌ glutathionate(1-) [periplasm]
   Genes: AMNPINJH_03691 or AMNPINJH_02967 or AMNPINJH_02511 or AMNPINJH_01599

235. L-galactonate transport via diffusion (extracellular to periplasm)
   L-galactonate [extracellular space] ⇌ L-galactonate [periplasm]
   Genes: AMNPINJH_01599 or AMNPINJH_02511 or AMNPINJH_02967 or AMNPINJH_03691

236. D-Malate transport via diffusion (extracellular to periplasm)
   (R)-malate(2-) [extracellular space] ⇌ (R)-malate(2-) [periplasm]
   Genes: AMNPINJH_02511 or AMNPINJH_01599 or AMNPINJH_03691 or AMNPINJH_02967

237. Orotate transport via diffusion (extracellular to periplasm)
   orotate [extracellular space] ⇌ orotate [periplasm]
   Genes: AMNPINJH_02511 or AMNPINJH_02967 or AMNPINJH_01599 or AMNPINJH_03691

238. 5-Dehydro-D-gluconate transport via diffusion (extracellular to periplasm)
   5-dehydro-D-gluconate [extracellular space] ⇌ 5-dehydro-D-gluconate [periplasm]
   Genes: AMNPINJH_02511 or AMNPINJH_03691 or AMNPINJH_02967 or AMNPINJH_01599

239. tungstate transport via diffusion (extracellular to periplasm)
   tungstate [extracellular space] ⇌ tungstate [periplasm]
   Genes: AMNPINJH_02967 or AMNPINJH_01599 or AMNPINJH_02511 or AMNPINJH_03691

240. 5-Methylthio-D-ribose transport via proton diffusion (extracellular to periplasm)
   S-methyl-5-thio-D-ribofuranose [extracellular space] ⇌ S-methyl-5-thio-D-ribofuranose [periplasm]
   Genes: AMNPINJH_02511 or AMNPINJH_02967 or AMNPINJH_01599 or AMNPINJH_03691

241. propionate transport via diffusion
   propionate [extracellular space] ⇌ propionate [periplasm]
   Genes: AMNPINJH_03691 or AMNPINJH_02511 or AMNPINJH_02967 or AMNPINJH_01599

242. psicoselysine transporter via diffusion (extracellular)
   psicosyllysine(1+) [extracellular space] ⇌ psicosyllysine(1+) [periplasm]
   Genes: AMNPINJH_02967 or AMNPINJH_01599 or AMNPINJH_02511 or AMNPINJH_03691

243. thymine transport via diffusion (extracellular to periplasm)
   thymine [extracellular space] ⇌ thymine [periplasm]
   Genes: AMNPINJH_03691 or AMNPINJH_02511 or AMNPINJH_01599 or AMNPINJH_02967

244. L-alanyl-D-glutamate transport via diffusion (extracellular to periplasm)
   L-alanyl-D-glutamate(1-) [extracellular space] ⇌ L-alanyl-D-glutamate(1-) [periplasm]
   Genes: AMNPINJH_01599 or AMNPINJH_02511 or AMNPINJH_03691 or AMNPINJH_02967

245. 3-hydroxypropionate transport via diffusion (extracellular to periplasm)
   3-hydroxypropionate [extracellular space] ⇌ 3-hydroxypropionate [periplasm]
   Genes: AMNPINJH_02511 or AMNPINJH_02967 or AMNPINJH_01599 or AMNPINJH_03691

246. Minocycline transport via diffusion (extracellular to periplasm)
   minocycline zwitterion [extracellular space] ⇌ minocycline zwitterion [periplasm]
   Genes: AMNPINJH_02511 or AMNPINJH_03691 or AMNPINJH_02967 or AMNPINJH_01599

247. Doxorubicin transport via diffusion (extracellular to periplasm)
   doxorubicin [extracellular space] ⇌ doxorubicin [periplasm]
   Genes: AMNPINJH_02967 or AMNPINJH_01599 or AMNPINJH_02511 or AMNPINJH_03691

248. selenate transport via diffusion (extracellular to periplasm)
   selenate [extracellular space] ⇌ selenate [periplasm]
   Genes: AMNPINJH_02511 or AMNPINJH_02967 or AMNPINJH_01599 or AMNPINJH_03691

249. Methanol transport via diffusion (extracellular to periplasm)
   methanol [extracellular space] ⇌ methanol [periplasm]
   Genes: AMNPINJH_02967 or AMNPINJH_02511 or AMNPINJH_01599 or AMNPINJH_03691

250. Tetracycline transport via diffusion (extracellular to periplasm)
   tetracycline zwitterion [extracellular space] ⇌ tetracycline zwitterion [periplasm]
   Genes: AMNPINJH_02967 or AMNPINJH_03691 or AMNPINJH_02511 or AMNPINJH_01599

251. Chloramphenicol transport via diffusion (extracellular to periplasm)
   chloramphenicol [extracellular space] ⇌ chloramphenicol [periplasm]
   Genes: AMNPINJH_01599 or AMNPINJH_02967 or AMNPINJH_02511 or AMNPINJH_03691

252. L-alanyl-L-glutamate transport via diffusion (extracellular to periplasm)
   L-alanyl-L-glutamate(1-) [extracellular space] ⇌ L-alanyl-L-glutamate(1-) [periplasm]
   Genes: AMNPINJH_02511 or AMNPINJH_03691 or AMNPINJH_02967 or AMNPINJH_01599

253. selenite transport via diffusion (extracellular to periplasm)
   selenite(2-) [extracellular space] ⇌ selenite(2-) [periplasm]
   Genes: AMNPINJH_02511 or AMNPINJH_02967 or AMNPINJH_01599 or AMNPINJH_03691

254. D-tartrate transport via diffusion (extracellular to periplasm)
   D-tartrate(2-) [extracellular space] ⇌ D-tartrate(2-) [periplasm]
   Genes: AMNPINJH_02511 or AMNPINJH_01599 or AMNPINJH_03691 or AMNPINJH_02967

255. Biotin transport via diffusion (extracellular to periplasm)
   biotinate [extracellular space] ⇌ biotinate [periplasm]
   Genes: AMNPINJH_01599 or AMNPINJH_02511 or AMNPINJH_03691 or AMNPINJH_02967

256. arbutin transport via diffusion (extracellular to periplasm)
   hydroquinone O-beta-D-glucopyranoside [extracellular space] → hydroquinone O-beta-D-glucopyranoside [periplasm]
   Genes: AMNPINJH_01599 or AMNPINJH_02967 or AMNPINJH_02511 or AMNPINJH_03691

257. pyridoxal transport via diffusion (extracellular)
   pyridoxal [extracellular space] ⇌ pyridoxal [periplasm]
   Genes: AMNPINJH_01599 or AMNPINJH_02967 or AMNPINJH_02511 or AMNPINJH_03691

258. pyridoxine transport via diffusion (extracellular)
   pyridoxine [extracellular space] ⇌ pyridoxine [periplasm]
   Genes: AMNPINJH_01599 or AMNPINJH_02967 or AMNPINJH_02511 or AMNPINJH_03691

259. D-xylonate transport via diffusion (extracellular)
   D-xylonate [extracellular space] ⇌ D-xylonate [periplasm]
   Genes: AMNPINJH_02511 or AMNPINJH_02967 or AMNPINJH_01599

260. pyridoxamine transport via diffusion (extracellular)
   pyridoxaminium(1+) [extracellular space] ⇌ pyridoxaminium(1+) [periplasm]
   Genes: AMNPINJH_01599 or AMNPINJH_02967 or AMNPINJH_02511 or AMNPINJH_03691

261. Pseudouridine transport via diffusion (extracellular to periplasm)
   pseudouridine [extracellular space] ⇌ pseudouridine [periplasm]
   Genes: AMNPINJH_02967 or AMNPINJH_02511 or AMNPINJH_01599 or AMNPINJH_03691

262. chitobiose transport via diffusion (extracellular to periplasm)
   N,N'-diacetylchitobiose [extracellular space] ⇌ N,N'-diacetylchitobiose [periplasm]
   Genes: AMNPINJH_01599 or AMNPINJH_02967 or AMNPINJH_02511 or AMNPINJH_03691 or AMNPINJH_03300

263. D-carnitine transport via diffusion (extracellular to periplasm)
   (S)-carnitine [extracellular space] ⇌ (S)-carnitine [periplasm]
   Genes: AMNPINJH_02511 or AMNPINJH_01599 or AMNPINJH_03691 or AMNPINJH_02967

264. Cellobiose transport via diffusion (extracellular to periplasm)
   cellobiose [extracellular space] ⇌ cellobiose [periplasm]
   Genes: AMNPINJH_03691 or AMNPINJH_02511 or AMNPINJH_02967 or AMNPINJH_01599

265. uric acid transport
   7H-purine-2,6,8-triol [extracellular space] ⇌ 7H-purine-2,6,8-triol [periplasm]
   Genes: AMNPINJH_01599 or AMNPINJH_03691 or AMNPINJH_02967 or AMNPINJH_02511

266. Fluoride transport via diffusion
   fluoride [periplasm] ⇌ fluoride [extracellular space]
   Genes: AMNPINJH_03691 or AMNPINJH_02967 or AMNPINJH_01599 or AMNPINJH_02511

267. L cystine transport via diffusion extracellular to periplasm
   L-cystine [extracellular space] ⇌ L-cystine [periplasm]
   Genes: AMNPINJH_02967 or AMNPINJH_03691 or AMNPINJH_02511 or AMNPINJH_01599

268. Quinate transport via diffusion (extracellular to periplasm)
   (-)-quinic acid [extracellular space] ⇌ (-)-quinic acid [periplasm]
   Genes: AMNPINJH_01599 or AMNPINJH_02511 or AMNPINJH_03691 or AMNPINJH_02967